Butanoate metabolism in Streptococcus pneumoniae SP18 BS74
Subsystem of AGORA2 Streptococcus pneumoniae SP18 BS74, a genome-scale metabolic model of Streptococcus pneumoniae SP18 BS74, version 2.01. It holds 4 reactions and 6 genes.

1. acetolactate decarboxylase, EC 4.1.1.5
   (S)-2-Acetolactate + H+ -> (R)-Acetoin + CO2  (cytosol)
   Genes: CGSSP18BS74_RS20460
   MetaNetX MNXR79588

2. acetoin dehydrogenase complex, EC 2.3.1.190
   (R)-Acetoin + CoA + NAD+ <-> Acetaldehyde + Acetyl-CoA + H+ + NADH  (cytosol)
   Genes: CGSSP18BS74_RS15430 and CGSSP18BS74_RS15440 and CGSSP18BS74_RS15445 and CGSSP18BS74_RS15435
   MetaNetX MNXR9077

3. R R butanediol dehydrogenase, EC 1.1.1.4
   R R 2 3 Butanediol + NAD+ <-> (R)-Acetoin + H+ + NADH  (cytosol)
   Genes: CGSSP18BS74_RS16605
   MetaNetX MNXR79587

4. (S,S)-Butane-2,3-diol:NAD+ oxidoreductase, EC 1.1.1.76
   (S,S)-2,3-Butanediol + NAD+ <-> (S)-Acetoin + H+ + NADH  (cytosol)
   Genes: CGSSP18BS74_RS16605
   MetaNetX MNXR7182

Genes: CGSSP18BS74_RS20460, CGSSP18BS74_RS15430, CGSSP18BS74_RS15440, CGSSP18BS74_RS15445, CGSSP18BS74_RS15435, CGSSP18BS74_RS16605